Alanine and Aspartate Metabolism in an organism or community that the file does not name
Subsystem of Empty model structure (qLSLab/integrate), a genome-scale metabolic model of an organism or community that the file does not name. It holds 6 reactions and 8 genes.
The model file names no subsystems; reactions are grouped by the subsystem or pathway that their identifiers have in BiGG, VMH, KEGG or MetaCyc, so a group may be only a fragment of its pathway.

1. mGOT, EC 2.6.1.1
   glutamatem + OAAm => AKGm + aspartatem  (mitochondrium)
   Genes: G_ENSG00000125166 [HGNC:4433]

2. cGOT, EC 2.6.1.1
   AKGc + aspartatec <=> glutamatec + OAAc  (cytosol)
   Genes: G_ENSG00000120053 [HGNC:4432]

3. GPT, EC 2.6.1.2
   glutamatec + pyruvatec <=> AKGc + alaninec  (cytosol)
   Genes: G_ENSG00000166123 [HGNC:18062] or G_ENSG00000167701 [HGNC:4552]

4. FH3, EC 4.3.1.1
   aspartatec => fumaratec + NH3c  (cytosol)
   Genes: G_ENSG00000091483 [HGNC:3700]

5. ASNS, EC 6.3.5.4
   aspartatec + ATPc + glutaminec + H2Oc => AMPc + asparaginec + glutamatec + Hc + Ppic  (cytosol)
   Genes: G_ENSG00000070669 [HGNC:753]

6. ASRGL1, EC 3.5.1.1, 3.5.1.38, 3.5.5.4
   asparaginec + H2Oc => aspartatec + NH3c  (cytosol)
   Genes: G_ENSG00000162174 [HGNC:16448] or G_ENSG00000166183 [HGNC:20123]

Genes: G_ENSG00000120053, G_ENSG00000125166, G_ENSG00000091483, G_ENSG00000070669, G_ENSG00000162174, G_ENSG00000166183, G_ENSG00000166123, G_ENSG00000167701